536231.5.PATRIC.KEGGprot.bhi (csbl/cdifficile_diet_interactions): Sulfur metabolism
Organism: an organism or community that the file does not name
6 reactions and 9 genes.
The model file names no subsystems; reactions are grouped by the subsystem or pathway that their identifiers have in BiGG, VMH, KEGG or MetaCyc, so a group may be only a fragment of its pathway.
The model names genes by KEGG entries, such as cst:CLOST_1688. These are probably homologs, not this organism's own genes.

reaction | equation | compartment | EC | gene rule | PMID
rxn33222_c: 3'-Phospho-5'-Adenylyl Sulfate 3'-Phosphohydrolase | 3-phosphoadenylylsulfate + H2O → APS + Phosphate | cytosol | 3.1.3.7 | cst:CLOST_1688 or rim:ROI_21690 | -
rxn11934_c: Amp,Sulfite:Acceptor Oxidoreductase (Adenosine-5'-Phosphosulfate-Forming) | APS + FADH2 → FAD + AMP + H+ + Sulfite | cytosol | 1.8.99.2 | clt:CM240_2791 or eel:EUBELI_01895 | -
rxn32796_c: Sulfite Reductase (Ferredoxin) | 6 H+ + Sulfite + 6 Reducedferredoxin ⇌ 3 H2O + H2S + 6 Oxidizedferredoxin | cytosol | 1.8.7.1 | gfl:GRFL_2107 or hhl:Halha_2341 | -
rxn33736_c: Phosphoadenylyl-Sulfate Reductase (Thioredoxin) | 3-phosphoadenylylsulfate + trdrd ⇌ Adenosine 3-5-bisphosphate + H+ + Sulfite + trdox | cytosol | 1.8.4.8 | rix:RO1_17090 | -
rxn07204_c: alkanesulfonate, reduced-FMN:oxygen oxidoreductase | Alkanesulfonate + O2 + FMNH2 ⇌ H2O + FMN + Sulfite + RCHO | cytosol | 1.14.14.5 | pam:PANA_1376 | -
rxn01416_c: thiosulfate:cyanide sulfurtranserase | HCN + H2S2O3 ⇌ Thiocyanate + H+ + Sulfite | cytosol | 2.8.1.1 | rix:RO1_20280 | -